# Peptidoglycan biosynthesis - Chlamydia psittaci 84/55
KEGG pathway cpsb00550
Organism: Chlamydia psittaci 84/55 (Prokaryotes > Bacteria > Chlamydiota > Chlamydia)
Derived from the reference map by orthology, which does not show that the pathway is active here.
Class: Metabolism > Glycan biosynthesis and metabolism

## Reactions
  UDP-N-acetyl-alpha-D-glucosamine => UDP-N-acetyl-3-(1-carboxyvinyl)-D-glucosamine. Phosphoenolpyruvate + UDP-N-acetyl-alpha-D-glucosamine <=> UDP-N-acetyl-3-(1-carboxyvinyl)-D-glucosamine + Orthophosphate (R00660, EC 2.5.1.7). Catalysed by UDP-N-acetylglucosamine 1-carboxyvinyltransferase: murA (B595_0198).
  UDP-N-acetyl-3-(1-carboxyvinyl)-D-glucosamine => UDP-N-acetylmuramate. UDP-N-acetylmuramate + NAD+ <=> UDP-N-acetyl-3-(1-carboxyvinyl)-D-glucosamine + NADH + H+ (R03191, EC 1.3.1.98). Catalysed by UDP-N-acetylmuramate dehydrogenase: murB (B595_0886).
  UDP-N-acetylmuramate => UDP-N-acetylmuramoyl-L-alanine. ATP + UDP-N-acetylmuramate + L-Alanine <=> ADP + Orthophosphate + UDP-N-acetylmuramoyl-L-alanine (R03193, EC 6.3.2.8). Catalysed by UDP-N-acetylmuramate--alanine ligase: murC (B595_0981).
  UDP-N-acetylmuramoyl-L-alanine => UDP-N-acetylmuramoyl-L-alanyl-D-glutamate. ATP + UDP-N-acetylmuramoyl-L-alanine + D-Glutamate <=> ADP + Orthophosphate + UDP-N-acetylmuramoyl-L-alanyl-D-glutamate (R02783, EC 6.3.2.9). Catalysed by UDP-N-acetylmuramoylalanine--D-glutamate ligase: murD (B595_0985).
  UDP-N-acetylmuramoyl-L-alanyl-gamma-D-glutamyl-L-lysine + D-Alanyl-D-alanine => UDPMurNAc(oyl-L-Ala-D-gamma-Glu-L-Lys-D-Ala-D-Ala). ATP + UDP-N-acetylmuramoyl-L-alanyl-gamma-D-glutamyl-L-lysine + D-Alanyl-D-alanine <=> ADP + Orthophosphate + UDPMurNAc(oyl-L-Ala-D-gamma-Glu-L-Lys-D-Ala-D-Ala) (R04573, EC 6.3.2.10). Catalysed by UDP-N-acetylmuramoyl-tripeptide--D-alanyl-D-alanine ligase: murF (B595_0988).
  UDPMurNAc(oyl-L-Ala-D-gamma-Glu-L-Lys-D-Ala-D-Ala) + di-trans,poly-cis-Undecaprenyl phosphate => MurAc(oyl-L-Ala-D-gamma-Glu-L-Lys-D-Ala-D-Ala)-diphospho-undecaprenol. UDPMurNAc(oyl-L-Ala-D-gamma-Glu-L-Lys-D-Ala-D-Ala) + di-trans,poly-cis-Undecaprenyl phosphate <=> UMP + MurAc(oyl-L-Ala-D-gamma-Glu-L-Lys-D-Ala-D-Ala)-diphospho-undecaprenol (R05629, EC 2.7.8.13). Catalysed by phospho-N-acetylmuramoyl-pentapeptide-transferase: B595_0986.
  MurAc(oyl-L-Ala-D-gamma-Glu-L-Lys-D-Ala-D-Ala)-diphospho-undecaprenol => Undecaprenyl-diphospho-N-acetylmuramoyl-(N-acetylglucosamine)-L-alanyl-gamma-D-glutamyl-L-lysyl-D-alanyl-D-alanine. MurAc(oyl-L-Ala-D-gamma-Glu-L-Lys-D-Ala-D-Ala)-diphospho-undecaprenol + UDP-N-acetyl-alpha-D-glucosamine <=> Undecaprenyl-diphospho-N-acetylmuramoyl-(N-acetylglucosamine)-L-alanyl-gamma-D-glutamyl-L-lysyl-D-alanyl-D-alanine + UDP (R05662, EC 2.4.1.227). Catalysed by UDP-N-acetylglucosamine--N-acetylmuramyl-(pentapeptide) pyrophosphoryl-undecaprenol N-acetylglucosamine transferase: B595_0982.
  UDP-N-acetylmuramoyl-L-alanyl-D-glutamate => UDP-N-acetylmuramoyl-L-alanyl-gamma-D-glutamyl-meso-2,6-diaminopimelate. ATP + UDP-N-acetylmuramoyl-L-alanyl-D-glutamate + meso-2,6-Diaminoheptanedioate <=> ADP + Orthophosphate + UDP-N-acetylmuramoyl-L-alanyl-gamma-D-glutamyl-meso-2,6-diaminopimelate (R02788, EC 6.3.2.13). Catalysed by UDP-N-acetylmuramoyl-L-alanyl-D-glutamate--2,6-diaminopimelate ligase: murE (B595_0432).
  UDP-N-acetylmuramoyl-L-alanyl-gamma-D-glutamyl-meso-2,6-diaminopimelate + D-Alanyl-D-alanine => UDP-N-acetylmuramoyl-L-alanyl-D-glutamyl-6-carboxy-L-lysyl-D-alanyl-D-alanine. ATP + UDP-N-acetylmuramoyl-L-alanyl-gamma-D-glutamyl-meso-2,6-diaminopimelate + D-Alanyl-D-alanine <=> ADP + Orthophosphate + UDP-N-acetylmuramoyl-L-alanyl-D-glutamyl-6-carboxy-L-lysyl-D-alanyl-D-alanine (R04617, EC 6.3.2.10). Catalysed by UDP-N-acetylmuramoyl-tripeptide--D-alanyl-D-alanine ligase: murF.
  UDP-N-acetylmuramoyl-L-alanyl-D-glutamyl-6-carboxy-L-lysyl-D-alanyl-D-alanine + di-trans,poly-cis-Undecaprenyl phosphate => Undecaprenyl-diphospho-N-acetylmuramoyl-L-alanyl-D-glutamyl-meso-2,6-diaminopimeloyl-D-alanyl-D-alanine. UDP-N-acetylmuramoyl-L-alanyl-D-glutamyl-6-carboxy-L-lysyl-D-alanyl-D-alanine + di-trans,poly-cis-Undecaprenyl phosphate <=> UMP + Undecaprenyl-diphospho-N-acetylmuramoyl-L-alanyl-D-glutamyl-meso-2,6-diaminopimeloyl-D-alanyl-D-alanine (R05630, EC 2.7.8.13). Catalysed by phospho-N-acetylmuramoyl-pentapeptide-transferase: B595_0986.
  Undecaprenyl-diphospho-N-acetylmuramoyl-L-alanyl-D-glutamyl-meso-2,6-diaminopimeloyl-D-alanyl-D-alanine => Undecaprenyl-diphospho-N-acetylmuramoyl-(N-acetylglucosamine)-L-alanyl-D-glutamyl-meso-2,6-diaminopimeloyl-D-alanyl-D-alanine. Undecaprenyl-diphospho-N-acetylmuramoyl-L-alanyl-D-glutamyl-meso-2,6-diaminopimeloyl-D-alanyl-D-alanine + UDP-N-acetyl-alpha-D-glucosamine <=> Undecaprenyl-diphospho-N-acetylmuramoyl-(N-acetylglucosamine)-L-alanyl-D-glutamyl-meso-2,6-diaminopimeloyl-D-alanyl-D-alanine + UDP (R05032, EC 2.4.1.227). Catalysed by UDP-N-acetylglucosamine--N-acetylmuramyl-(pentapeptide) pyrophosphoryl-undecaprenol N-acetylglucosamine transferase: B595_0982.
  UDP-N-acetyl-3-(1-carboxyvinyl)-D-glucosamine => UDP-N-acetylmuramate. UDP-N-acetylmuramate + NADP+ <=> UDP-N-acetyl-3-(1-carboxyvinyl)-D-glucosamine + NADPH + H+ (R03192, EC 1.3.1.98). Catalysed by UDP-N-acetylmuramate dehydrogenase: murB.
  D-Alanine <=> D-Alanyl-D-alanine. ATP + 2 D-Alanine <=> ADP + Orthophosphate + D-Alanyl-D-alanine (R01150, EC 6.3.2.4). Catalysed by D-alanine-D-alanine ligase: murC.
  trans,trans-Farnesyl diphosphate => di-trans,poly-cis-Undecaprenyl diphosphate. trans,trans-Farnesyl diphosphate + 8 Isopentenyl diphosphate <=> di-trans,poly-cis-Undecaprenyl diphosphate + 8 Diphosphate (R06447, EC 2.5.1.31). Catalysed by undecaprenyl diphosphate synthase: uppS (B595_0204).

## Other genes on the map
  B595_0429: penicillin binding transpeptidase domain protein [K03587; EC 3.4.16.4]
  ftsW (B595_0983): cell division protein FtsW [K03588; EC 2.4.99.28]
  B595_1031: cell cycle family protein [K05837; EC 2.4.99.28]
  B595_0084: D-alanyl-D-alanine carboxypeptidase family protein [K07258; EC 3.4.16.4]
